Pantothenate and CoA biosynthesis in Corynebacterium diphtheriae (strain ATCC 27012 / C7 (beta))
Subsystem of Path2Models BMID000000140523, a genome-scale metabolic model of Corynebacterium diphtheriae (strain ATCC 27012 / C7 (beta)). It holds 20 reactions and 29 genes.
The model assigns no subsystems; reactions are grouped by the KEGG pathway of their KEGG reaction, so a group may be only a fragment of its pathway. Arrows are two-way because the pipeline did not curate directions.

- H(+) + 2 pyruvate ⇌ CO(2) + 2-acetyllactate in the intracellular. pyruvate:pyruvate acetaldehydetransferase (decarboxylating) (EC 2.2.1.6, 4.1.3.18), encoded by CDC7B_1018 or CDC7B_1019 or MetaCyc_GHGE_1043_MONOMER or MetaCyc_GHGE_1044_MONOMER.
- H(+) + 2-acetyllactate + NADPH ⇌ NADP(+) + 2,3-dihydroxy-3-methylbutanoate in the intracellular. 2,3-Dihydroxy-3-methylbutanoate:NADP+ oxidoreductase (isomerizing) (EC 1.1.1.86), encoded by CDC7B_1020 or MetaCyc_GHGE_1045_MONOMER.
- 2,3-dihydroxy-3-methylbutanoate ⇌ H2O + 3-methyl-2-oxobutanoate in the intracellular. 2,3-Dihydroxy-3-methylbutanoate hydro-lyase (EC 4.2.1.9), encoded by CDC7B_1016 or MetaCyc_GHGE_1041_MONOMER.
- 3-methyl-2-oxobutanoate + L-glutamate ⇌ L-valine zwitterion + 2-oxoglutarate in the intracellular. L-Valine:2-oxoglutarate aminotransferase (EC 2.6.1.42, 2.6.1.6), encoded by CDC7B_1633 or CDC7B_2123 or MetaCyc_GHGE_1674_MONOMER.
- (6R)-5,10-methylenetetrahydrofolate + H2O + 3-methyl-2-oxobutanoate ⇌ (6S)-5,6,7,8-tetrahydrofolate + 2-dehydropantoate in the intracellular. 5,10-Methylenetetrahydrofolate:3-methyl-2-oxobutanoate hydroxymethyltransferase (EC 2.1.2.11), encoded by CDC7B_2331 or MetaCyc_GHGE_2393_MONOMER.
- H(+) + NADPH + 2-dehydropantoate ⇌ NADP(+) + (R)-pantoate in the intracellular. (R)-Pantoate:NADP+ 2-oxidoreductase (EC 1.1.1.169), encoded by CDC7B_0865 or MetaCyc_GHGE_889_MONOMER.
- H(+) + diphosphate(3-) + AMP + (R)-pantothenate ⇌ beta-alanine zwitterion + ATP + (R)-pantoate in the intracellular. (R)-Pantoate:beta-alanine ligase (AMP-forming) (EC 6.3.2.1), encoded by CDC7B_1955 or CDC7B_2330 or MetaCyc_GHGE_2013_MONOMER or MetaCyc_GHGE_2392_MONOMER.
- H2O + (R)-pantothenate ⇌ beta-alanine zwitterion + (R)-pantoate in the intracellular. Pantothenate amidohydrolase (EC 3.5.1.22), encoded by CDC7B_1955 or CDC7B_2330.
- H(+) + diphosphate(3-) + AMP + (R)-4'-phosphopantothenate ⇌ beta-alanine zwitterion + (R)-4-phosphonatopantoate + ATP in the intracellular. (R)-4-phosphopantoate:beta-alanine ligase (AMP-forming) (EC 6.3.2.36), encoded by MetaCyc_GHGE_1356_MONOMER.
- H(+) + N-[(R)-4-phosphonatopantothenoyl]-L-cysteinate ⇌ CO(2) + D-pantetheine 4'-phosphate in the intracellular. N-[(R)-4'-Phosphopantothenoyl]-L-cysteine carboxy-lyase (EC 4.1.1.36), encoded by CDC7B_1320 or MetaCyc_GHGE_1356_MONOMER.
- H(+) + D-pantetheine 4'-phosphate + ADP ⇌ pantetheine + ATP in the intracellular. ATP:pantothenate 4'-phosphotransferase (EC 2.7.1.33, 2.7.1.34), encoded by CDC7B_0846.
- H(+) + ATP + D-pantetheine 4'-phosphate ⇌ diphosphate(3-) + 3'-dephospho-CoA(2-) in the intracellular. ATP:pantetheine-4'-phosphate adenylyltransferase (EC 2.7.7.3), encoded by CDC7B_1061 or MetaCyc_GHGE_1089_MONOMER.
- H(+) + CoA + ADP ⇌ ATP + 3'-dephospho-CoA(2-) in the intracellular. ATP:dephospho-CoA 3'-phosphotransferase (EC 2.7.1.24), encoded by CDC7B_1149 or MetaCyc_GHGE_1180_MONOMER.
- H2O + 3'-dephospho-CoA(2-) ⇌ 2 H(+) + AMP + D-pantetheine 4'-phosphate in the intracellular. Dephospho-CoA nucleotidohydrolase (EC 3.6.1.9), encoded by CDC7B_1061.
- H2O + holo-[acyl-carrier protein] ⇌ apo-[acyl-carrier protein] + D-pantetheine 4'-phosphate in the intracellular. [Acyl-carrier-protein] 4'-pantetheine-phosphohydrolase (EC 3.1.4.14), no gene assigned.
- CoA + apo-[acyl-carrier protein] ⇌ adenosine 3',5'-bisphosphate + holo-[acyl-carrier protein] in the intracellular. CoA:apo-[acyl-carrier-protein] pantetheinephosphotransferase (EC 2.7.8.-, 2.7.8.7), encoded by CDC7B_1805 or MetaCyc_GHGE_1852_MONOMER.
- H(+) + diphosphate(3-) + AMP + N-[(R)-4-phosphonatopantothenoyl]-L-cysteinate ⇌ ATP + (R)-4'-phosphopantothenate + L-cysteine zwitterion in the intracellular. (R)-4'-Phosphopantothenate:L-cysteine ligase (EC 6.3.2.5), encoded by CDC7B_1320.
- (R)-4'-phosphopantothenate + L-cysteine zwitterion + CTP(3-) ⇌ H(+) + diphosphate(3-) + CMP + N-[(R)-4-phosphonatopantothenoyl]-L-cysteinate in the intracellular. (R)-4'-Phosphopantothenate:L-cysteine ligase (EC 6.3.2.5), encoded by CDC7B_1320 or MetaCyc_GHGE_1356_MONOMER.
- H(+) + N-[(R)-4-phosphonatopantothenoyl]-L-cysteinate + ADP ⇌ ATP + N-[(R)-pantothenoyl]-L-cysteinate in the intracellular. ATP:pantothenate 4'-phosphotransferase (EC 2.7.1.33), encoded by CDC7B_0846.
- H(+) + (R)-4'-phosphopantothenate + ADP ⇌ ATP + (R)-pantothenate in the intracellular. ATP:pantothenate 4'-phosphotransferase (EC 2.7.1.33), encoded by CDC7B_0846 or MetaCyc_GHGE_870_MONOMER.